A KEGG organism pathway
Organism: Synechocystis sp. PCC 7338 (Prokaryotes > Bacteria > Cyanobacteriota > Synechocystis)
The steps and any description are KEGG's general ones. This genome's genes are matched to them by orthology.
Only part of this genome's gene assignments is listed here.

[Reaction sequence 1]
1) Pyruvate + Thiamin diphosphate => 2-(alpha-Hydroxyethyl)thiamine diphosphate. Pyruvate + Thiamin diphosphate <=> 2-(alpha-Hydroxyethyl)thiamine diphosphate + CO2 (R00014, EC 1.2.4.1). Catalysed by pyruvate dehydrogenase E1 component subunit alpha: pdhA (HTZ78_02440).
2) 2-(alpha-Hydroxyethyl)thiamine diphosphate + Enzyme N6-(lipoyl)lysine <=> [Dihydrolipoyllysine-residue acetyltransferase] S-acetyldihydrolipoyllysine + Thiamin diphosphate (R03270, EC 1.2.4.1). Catalysed by pyruvate dehydrogenase E1 component subunit alpha: pdhA.
3) [Dihydrolipoyllysine-residue acetyltransferase] S-acetyldihydrolipoyllysine <=> Acetyl-CoA + Enzyme N6-(dihydrolipoyl)lysine. Acetyl-CoA + Enzyme N6-(dihydrolipoyl)lysine <=> CoA + [Dihydrolipoyllysine-residue acetyltransferase] S-acetyldihydrolipoyllysine (R02569, EC 2.3.1.12). Catalysed by pyruvate dehydrogenase E2 component (dihydrolipoyllysine-residue acetyltransferase): HTZ78_02555.
* Alternative to steps 1-3: Pyruvate => Acetyl-CoA. Pyruvate + CoA + NAD+ <=> Acetyl-CoA + CO2 + NADH + H+ (R00209, EC 1.2.1.104). Catalysed by pyruvate dehydrogenase E1 component subunit alpha: pdhA; dihydrolipoyl dehydrogenase: lpdA (HTZ78_01265); pyruvate dehydrogenase E2 component (dihydrolipoyllysine-residue acetyltransferase): HTZ78_02555. Alternatively: 2 Reduced ferredoxin + Acetyl-CoA + CO2 + 2 H+ <=> 2 Oxidized ferredoxin + Pyruvate + CoA (R01196, EC 1.2.7.1). Catalysed by pyruvate-ferredoxin/flavodoxin oxidoreductase: nifJ (HTZ78_09840). Alternatively: Pyruvate + CoA + Oxidized flavodoxin <=> Acetyl-CoA + CO2 + Reduced flavodoxin (R10866, EC 1.2.8.1). Catalysed by pyruvate-ferredoxin/flavodoxin oxidoreductase: nifJ.
4) Enzyme N6-(dihydrolipoyl)lysine <=> Enzyme N6-(lipoyl)lysine. Enzyme N6-(dihydrolipoyl)lysine + NAD+ <=> Enzyme N6-(lipoyl)lysine + NADH + H+ (R07618, EC 1.8.1.4). Catalysed by dihydrolipoyl dehydrogenase: lpdA.

[Further reactions]
* alpha-D-Glucose => alpha-D-Glucose 6-phosphate. ATP + alpha-D-Glucose <=> ADP + alpha-D-Glucose 6-phosphate (R01786, EC 2.7.1.2). Catalysed by glucokinase: glk (HTZ78_01840).
* D-Fructose 1,6-bisphosphate <=> Glycerone phosphate + D-Glyceraldehyde 3-phosphate (R01068, EC 4.1.2.13). Catalysed by fructose-bisphosphate aldolase, class II: fba (HTZ78_02905).
* D-Glyceraldehyde 3-phosphate <=> 3-Phospho-D-glyceroyl phosphate. D-Glyceraldehyde 3-phosphate + Orthophosphate + NAD+ <=> 3-Phospho-D-glyceroyl phosphate + NADH + H+ (R01061, EC 1.2.1.12). Catalysed by glyceraldehyde 3-phosphate dehydrogenase (phosphorylating): gap (HTZ78_15025).
* 2-Phospho-D-glycerate <=> Phosphoenolpyruvate. 2-Phospho-D-glycerate <=> Phosphoenolpyruvate + H2O (R00658, EC 4.2.1.11). Catalysed by enolase 1/2/3: eno (HTZ78_06855).
* Phosphoenolpyruvate => Pyruvate. ATP + Pyruvate <=> ADP + Phosphoenolpyruvate (R00200, EC 2.7.1.40). Catalysed by pyruvate kinase: pyk (HTZ78_04605), pyk (HTZ78_13485).
* D-Fructose 1,6-bisphosphate => D-Fructose 6-phosphate. D-Fructose 1,6-bisphosphate + H2O <=> D-Fructose 6-phosphate + Orthophosphate (R00762, EC 3.1.3.11). Catalysed by fructose-1,6-bisphosphatase I: fbp (HTZ78_13250); fructose-1,6-bisphosphatase II / sedoheptulose-1,7-bisphosphatase: glpX (HTZ78_07105).
* beta-D-Glucose => beta-D-Glucose 6-phosphate. ATP + beta-D-Glucose <=> ADP + beta-D-Glucose 6-phosphate (R01600, EC 2.7.1.2). Catalysed by glucokinase: glk.
* Pyruvate <=> Phosphoenolpyruvate. ATP + Pyruvate + H2O <=> AMP + Phosphoenolpyruvate + Orthophosphate (R00199, EC 2.7.9.2). Catalysed by pyruvate, water dikinase: ppsA (HTZ78_05370).
* Acetate => Acetyl-CoA. ATP + Acetate + CoA <=> AMP + Diphosphate + Acetyl-CoA (R00235, EC 6.2.1.1). Catalysed by acetyl-CoA synthetase: acs (HTZ78_06650).
* Ethanol <=> Acetaldehyde. Ethanol + NADP+ <=> Acetaldehyde + NADPH + H+ (R00746, EC 1.1.1.2). Catalysed by alcohol dehydrogenase (NADP+): HTZ78_01375.
* D-Glucose 1-phosphate <=> alpha-D-Glucose 6-phosphate (R00959, EC 5.4.2.2). Catalysed by phosphoglucomutase: pgm (HTZ78_06915).

This pathway is Glycolysis / Gluconeogenesis - Synechocystis sp. PCC 7338.
KEGG pathway synh00010
Class: Metabolism > Carbohydrate metabolism

[Modules complete in this genome]
* Glycolysis, core module involving three-carbon compounds (M00002)
* Glycolysis (Embden-Meyerhof pathway), glucose => pyruvate (M00001)
* Pyruvate oxidation, pyruvate => acetyl-CoA (M00307)
